Gut microbiome atlas model msp_0708: Phenylalanine, tyrosine and tryptophan biosynthesis
Organism: Ruminococcus sp. CAG:563 (metagenomic species pangenome msp_0708)
15 reactions.
The model file names no subsystems; reactions are grouped by the subsystem or pathway that their identifiers have in BiGG, VMH, KEGG or MetaCyc, so a group may be only a fragment of its pathway.

reaction | equation | compartment | EC | gene rule | PMID
rxn00474: L-Serine hydro-lyase (adding indoleglycerol-phosphate) | L-Serine + indol -> H2O + L-Tryptophan | cytosol | 4.2.1.20 | - | -
rxn00490: L-Arogenate hydro-lyase (decarboxylating) | H+ + Pretyrosine -> H2O + CO2 + L-Phenylalanine | cytosol | 4.2.1.51, 4.2.1.91 | - | -
rxn00791: N-(5-Phospho-D-ribosyl)anthranilate:pyrophosphate | Anthranilate + PRPP -> PPi + N-5-phosphoribosyl-anthranilate | cytosol | 2.4.2.18 | - | -
rxn02508: N-(5-Phospho-beta-D-ribosyl)anthranilate ketol-isomerase | N-5-phosphoribosyl-anthranilate <-> 1-(2-carboxyphenylamino)-1-deoxyribulose 5-phosphate | cytosol | 5.3.1.24 | - | -
rxn01332: Phosphoenolpyruvate:D-erythrose-4-phosphate | H2O + Phosphoenolpyruvate + D-Erythrose4-phosphate -> Phosphate + H+ + DAHP | cytosol | 2.5.1.54, 4.1.2.15 | - | -
rxn02212: 2-Dehydro-3-deoxy-D-arabino-heptonate 7-phosphate phosphate-lyase | DAHP -> Phosphate + H+ + 5-Dehydroquinate | cytosol | 4.2.3.4, 4.6.1.3 | - | -
rxn02213: 3-Dehydroquinate hydro-lyase | 5-Dehydroquinate -> H2O + 3-Dehydroshikimate | cytosol | 4.2.1.10 | - | -
rxn01740: Shikimate:NADP+ 5-oxidoreductase | NADP + Shikimate <-> NADPH + H+ + 3-Dehydroshikimate | cytosol | 1.1.1.25, 1.1.1.282 | - | -
rxn01682: (1S,2R)-1-C-(indol-3-yl)glycerol 3-phosphate | Glyceraldehyde3-phosphate + indol -> Indoleglycerol phosphate | cytosol | 4.1.2.8, 4.2.1.20 | - | -
rxn01739: ATP:shikimate 3-phosphotransferase | ATP + Shikimate -> ADP + 3-phosphoshikimate | cytosol | 2.7.1.71 | - | -
rxn02476: Phosphoenolpyruvate:3-phosphoshikimate | Phosphoenolpyruvate + 3-phosphoshikimate <-> Phosphate + H+ + 5-O--1-Carboxyvinyl-3-phosphoshikimate | cytosol | 2.5.1.19 | - | -
rxn01255: 5-O-(1-Carboxyvinyl)-3-phosphoshikimate phosphate-lyase | 5-O--1-Carboxyvinyl-3-phosphoshikimate -> Phosphate + H+ + Chorismate | cytosol | 4.2.3.5 | - | -
rxn01256: Chorismate pyruvatemutase | Chorismate -> Prephenate | cytosol | 5.4.99.5 | - | -
rxn01000: Prephenate hydro-lyase (decarboxylating) | H+ + Prephenate -> H2O + CO2 + Phenylpyruvate | cytosol | 4.2.1.51, 4.2.1.91 | - | -
rxn01268: Prephenate:NAD+ oxidoreductase(decarboxylating) | NAD + Prephenate -> NADH + CO2 + p-hydroxyphenylpyruvate | cytosol | 1.3.1.12, 1.3.1.43, 1.3.1.52 | - | -